KBase model GCF_001420915.1: Folate biosynthesis
Organism: Agarivorans gilvus
15 reactions and 17 genes.
The model file names no subsystems; reactions are grouped by the subsystem or pathway that their identifiers have in BiGG, VMH, KEGG or MetaCyc, so a group may be only a fragment of its pathway.

reaction | equation | compartment | EC | gene rule | PMID
rxn01313_c0: 5,6,7,8-tetrahydrobiopterin:NAD+ oxidoreductase | NADH + H+ + Dihydrobiopterin <-> NAD + Tetrahydrobiopterin | cytosol | 1.5.1.34, 1.6.99.7 | AR383_RS15465 | -
rxn01314_c0: 5,6,7,8-tetrahydrobiopterin:NADP+ oxidoreductase | NADPH + H+ + Dihydrobiopterin <-> NADP + Tetrahydrobiopterin | cytosol | 1.5.1.34 | AR383_RS15465 | -
rxn01257_c0: chorismate:L-glutamine aminotransferase | L-Glutamine + Chorismate <-> L-Glutamate + ADC | cytosol | 2.6.1.85 | AR383_RS09575 or (AR383_RS09575 and AR383_RS00110) or AR383_RS01215 | -
rxn01603_c0: 7,8-dihydropteroate:L-glutamate ligase (ADP-forming) | ATP + L-Glutamate + Dihydropteroate -> ADP + Phosphate + H+ + Dihydrofolate | cytosol | 6.3.2.12, 6.3.2.17 | AR383_RS04375 | -
rxn00689_c0: Tetrahydrofolate:L-glutamate gamma-ligase (ADP-forming) | ATP + L-Glutamate + Tetrahydrofolate -> ADP + Phosphate + H+ + THF-L-glutamate | cytosol | 6.3.2.17 | AR383_RS04375 | -
rxn03841_c0: 4-amino-4-deoxychorismate pyruvate-lyase | ADC -> Pyruvate + H+ + ABEE | cytosol | 4.1.3.38 | AR383_RS01565 | -
rxn02201_c0: 2-amino-4-hydroxy-6-hydroxymethyl-7,8-dihydropteridine-diphosphate:4-aminobenzoate 2-amino-4-hydroxydihydropteridine-6-methenyltransferase | ABEE + 2-Amino-4-hydroxy-6-hydroxymethyl-7-8-dihydropteridinediphosphate -> PPi + H+ + Dihydropteroate | cytosol | 2.5.1.15 | AR383_RS06715 | -
rxn02200_c0: 2-amino-4-hydroxy-6-hydroxymethyl-7,8-dihydropteridine:4-aminobenzoate 2-amino-4-hydroxydihydropteridine-6-methenyltransferase | ABEE + 6-hydroxymethyl dihydropterin <-> H2O + Dihydropteroate | cytosol | 2.5.1.15 | AR383_RS06715 | -
rxn00302_c0: GTP 8,9-hydrolase | H2O + GTP -> Formamidopyrimidine nucleoside triphosphate | cytosol | 3.5.4.16 | AR383_RS11935 or AR383_RS16605 | -
rxn03419_c0: formamidopyrimidine nucleoside triphosphate amidohydrolase | H2O + Formamidopyrimidine nucleoside triphosphate <-> Formate + H+ + 2,5-Diaminopyrimidine nucleoside triphosphate | cytosol | 3.5.4.16 | AR383_RS11935 or AR383_RS16605 | -
rxn03421_c0: 2,5-Diaminopyrimidine nucleoside triphosphate mutase | 2,5-Diaminopyrimidine nucleoside triphosphate <-> 2,5-Diamino-6-(5'-triphosphoryl-3',4'-trihydroxy-2'-oxopentyl)- amino-4-oxopyrimidine | cytosol | 3.5.4.16 | AR383_RS11935 or AR383_RS16605 | -
rxn03174_c0: 2-Amino-4-hydroxy-6-(erythro-1,2,3-trihydroxypropyl) dihydropteridine triphosphate hydrolase | 2,5-Diamino-6-(5'-triphosphoryl-3',4'-trihydroxy-2'-oxopentyl)- amino-4-oxopyrimidine -> H2O + 7,8-Dihydroneopterin 3'-triphosphate | cytosol | 3.5.4.16 | AR383_RS11935 or AR383_RS16605 | -
rxn03167_c0: 2-Amino-4-hydroxy-6-(erythro-1,2,3-trihydroxypropyl) dihydropteridine triphosphate phosphohydrolase (alkaline optimum) | 3 H2O + 7,8-Dihydroneopterin 3'-triphosphate -> 3 Phosphate + 3 H+ + Dihydroneopterin | cytosol | 3.1.3.1 | AR383_RS06400 and AR383_RS08130 and AR383_RS10290 and AR383_RS13230 and AR383_RS06405 | -
rxn02504_c0: 2-amino-4-hydroxy-6-(D-erythro-1,2,3-trihydroxypropyl)-7,8-dihydropteridine glycolaldehyde-lyase | Dihydroneopterin <-> Glycolaldehyde + 6-hydroxymethyl dihydropterin | cytosol | 4.1.2.25 | AR383_RS17075 | -
rxn02503_c0: ATP:2-amino-4-hydroxy-6-hydroxymethyl-7,8-dihydropteridine 6'-pyrophosphotransferase | ATP + 6-hydroxymethyl dihydropterin <-> AMP + H+ + 2-Amino-4-hydroxy-6-hydroxymethyl-7-8-dihydropteridinediphosphate | cytosol | 2.7.6.3 | AR383_RS17080 and AR383_RS16480 | -